679192.3 (emmamglass/ProbioticsAndWomensHealth): Galactose metabolism
Organism: Bulleidia extructa W1219
11 reactions and 16 genes.
The model file names no subsystems; reactions are grouped by the subsystem or pathway that their identifiers have in BiGG, VMH, KEGG or MetaCyc, so a group may be only a fragment of its pathway.
Gene identifiers with a prefix, such as ciu:G4D55_18250, appear to be sequence matches in KEGG and can belong to other species.

1. Protein-N(pai)-phosphohistidine:N-Acetyl-D-galactosamine N(pai)-phosphotransferase, EC 2.7.1.69
   N-Acetyl-beta-D-galactosamine + Protein N-pros-phosphohistidine <=> N-Acetyl-D-galactosamine 6-phosphate + Protein histidine  (cytosol)
   Genes: ciu:G4D55_18250 or erd:G7062_02800 or cia:BEN51_01855 or erd:G7062_02805 or csep:CP523_09605 or erh:ERH_1221 or erd:G7062_02620 or fpr:FP2_30970

2. Protein-N(Pai)-Phosphohistidine:D-Galactosamine N(Pai)-Phosphotransferase, EC 2.7.1.69
   D-Chondrosamine + Protein N-pros-phosphohistidine <=> D-Galactosamine 6-phosphate + Protein histidine  (cytosol)
   Genes: ciu:G4D55_18250 or csep:CP523_09605

3. Protein-N(pai)-phosphohistidine:sugar N(pai)-phosphotransferase, EC 2.7.1.69
   beta-Lactose + Protein N-pros-phosphohistidine <=> Lactose-6-phosphate + Protein histidine  (cytosol)
   Genes: eft:M395_00605 or csb:CLSA_c41100

4. 4-epimerase, EC 5.1.3.2
   UDP-glucose <=> UDP-galactose  (cytosol)
   Genes: mtu:Rv0806c

5. Sucrose Alpha-Glucohydrolase, EC 3.2.1.10, 3.2.1.20, 3.2.1.26
   Sucrose + H2O <=> D-Fructose + ALPHA-D-GLUCOSE  (cytosol)
   Genes: emt:CPZ25_009830

6. Lactose galactohydrolase, EC 3.2.1.108
   beta-Lactose + H2O <=> beta D-Galactose + ALPHA-D-GLUCOSE  (cytosol)
   Genes: ttj:TTHB032

7. CTP:D-Tagatose 6-phosphate 1-phosphotransferase, EC 2.7.1.11
   D-Tagatose 6-phosphate + CTP <=> H+ + CDP + D-Tagatose 1,6-biphosphate  (cytosol)
   Genes: ciu:G4D55_08755

8. D-Tagatose 1,6-Bisphosphate D-Glyceraldehyde-3-Phosphate-Lyase (Glycerone-Phosphate-Forming), EC 4.1.2.40
   D-Tagatose 1,6-biphosphate <=> Glycerone-phosphate + Glyceraldehyde3-phosphate  (cytosol)
   Genes: aarg:Aargi30884_29550 or sus:Acid_1436

9. ITP:D-Tagatose 6-phosphate 1-phosphotransferase, EC 2.7.1.11
   ITP + D-Tagatose 6-phosphate <=> H+ + IDP + D-Tagatose 1,6-biphosphate  (cytosol)
   Genes: ciu:G4D55_08755

10. UTP:D-Tagatose 6-phosphate 1-phosphotransferase, EC 2.7.1.11
   UTP + D-Tagatose 6-phosphate <=> UDP + H+ + D-Tagatose 1,6-biphosphate  (cytosol)
   Genes: ciu:G4D55_08755

11. ATP:D-tagatose-6-phosphate 1-phosphotransferase, EC 2.7.1.11, 2.7.1.144, 2.7.1.56
   ATP + D-Tagatose 6-phosphate <=> ADP + H+ + D-Tagatose 1,6-biphosphate  (cytosol)
   Genes: ciu:G4D55_08755